Pathway: Metabolic pathways - Leptospira interrogans serovar Lai IPAV (part 4 of 5)
KEGG pathway lie01100
Organism: Leptospira interrogans serovar Lai IPAV (Prokaryotes > Bacteria > Spirochaetota > Leptospira)
The steps and any description are KEGG's general ones. This genome's genes are matched to them by orthology.

Further reactions:
  Octanoyl-[acp] + Malonyl-[acyl-carrier protein] <=> 3-Oxodecanoyl-[acp]. Octanoyl-[acp] + Malonyl-[acyl-carrier protein] <=> 3-Oxodecanoyl-[acp] + CO2 + Acyl-carrier protein (R04960, EC 2.3.1.179). Catalysed by 3-oxoacyl-[acyl-carrier-protein] synthase II: fabB.
  3-Oxodecanoyl-[acp] <=> (3R)-3-Hydroxydecanoyl-[acyl-carrier protein]. (3R)-3-Hydroxydecanoyl-[acyl-carrier protein] + NADP+ <=> 3-Oxodecanoyl-[acp] + NADPH (R04534, EC 1.1.1.100). Catalysed by 3-oxoacyl-[acyl-carrier protein] reductase: fabG, LIF_B099.
  Decanoyl-[acp] + Malonyl-[acyl-carrier protein] <=> 3-Oxododecanoyl-[acp]. Decanoyl-[acp] + Malonyl-[acyl-carrier protein] <=> 3-Oxododecanoyl-[acp] + CO2 + Acyl-carrier protein (R04963, EC 2.3.1.179). Catalysed by 3-oxoacyl-[acyl-carrier-protein] synthase II: fabB.
  3-Oxododecanoyl-[acp] <=> (3R)-3-Hydroxydodecanoyl-[acyl-carrier protein]. (3R)-3-Hydroxydodecanoyl-[acyl-carrier protein] + NADP+ <=> 3-Oxododecanoyl-[acp] + NADPH + H+ (R04964, EC 1.1.1.100). Catalysed by 3-oxoacyl-[acyl-carrier protein] reductase: fabG, LIF_B099.
  Dodecanoyl-[acyl-carrier protein] + Malonyl-[acyl-carrier protein] <=> 3-Oxotetradecanoyl-[acp]. Dodecanoyl-[acyl-carrier protein] + Malonyl-[acyl-carrier protein] <=> 3-Oxotetradecanoyl-[acp] + CO2 + Acyl-carrier protein (R04726, EC 2.3.1.179). Catalysed by 3-oxoacyl-[acyl-carrier-protein] synthase II: fabB.
  3-Oxotetradecanoyl-[acp] <=> (3R)-3-Hydroxytetradecanoyl-[acyl-carrier protein]. (3R)-3-Hydroxytetradecanoyl-[acyl-carrier protein] + NADP+ <=> 3-Oxotetradecanoyl-[acp] + NADPH + H+ (R04566, EC 1.1.1.100). Catalysed by 3-oxoacyl-[acyl-carrier protein] reductase: fabG, LIF_B099.
  Tetradecanoyl-[acp] + Malonyl-[acyl-carrier protein] <=> 3-Oxohexadecanoyl-[acp]. Tetradecanoyl-[acp] + Malonyl-[acyl-carrier protein] <=> 3-Oxohexadecanoyl-[acp] + CO2 + Acyl-carrier protein (R04968, EC 2.3.1.179). Catalysed by 3-oxoacyl-[acyl-carrier-protein] synthase II: fabB.
  3-Oxohexadecanoyl-[acp] <=> (3R)-3-Hydroxypalmitoyl-[acyl-carrier protein]. (3R)-3-Hydroxypalmitoyl-[acyl-carrier protein] + NADP+ <=> 3-Oxohexadecanoyl-[acp] + NADPH + H+ (R04543, EC 1.1.1.100). Catalysed by 3-oxoacyl-[acyl-carrier protein] reductase: fabG, LIF_B099.
  (25R)-3alpha,7alpha,12alpha-Trihydroxy-5beta-cholestan-26-oyl-CoA <=> (25S)-3alpha,7alpha,12alpha-Trihydroxy-5beta-cholestan-26-oyl-CoA (R08734, EC 5.1.99.4). Catalysed by alpha-methylacyl-CoA racemase: caiB (LIF_A2534).
  (25R)-3alpha,7alpha-Dihydroxy-5beta-cholestanoyl-CoA <=> (25S)-3alpha,7alpha-Dihydroxy-5beta-cholestanoyl-CoA (R08739, EC 5.1.99.4). Catalysed by alpha-methylacyl-CoA racemase: caiB.
  3-Oxo-OPC8-CoA <=> OPC6-CoA. OPC6-CoA + Acetyl-CoA <=> CoA + 3-Oxo-OPC8-CoA (R07891, EC 2.3.1.16). Catalysed by acetyl-CoA acyltransferase: LIF_A2200, LIF_A3278.
  3-Oxo-OPC6-CoA <=> OPC4-CoA. OPC4-CoA + Acetyl-CoA <=> CoA + 3-Oxo-OPC6-CoA (R07895, EC 2.3.1.16). Catalysed by acetyl-CoA acyltransferase: LIF_A2200, LIF_A3278.
  3-Oxo-OPC4-CoA <=> (+)-7-Isojasmonic acid CoA. (+)-7-Isojasmonic acid CoA + Acetyl-CoA <=> CoA + 3-Oxo-OPC4-CoA (R07899, EC 2.3.1.16). Catalysed by acetyl-CoA acyltransferase: LIF_A2200, LIF_A3278.
  2-Oxoglutarate <=> L-Glutamate. L-Glutamate + NADP+ + H2O <=> 2-Oxoglutarate + Ammonia + NADPH + H+ (R00248, EC 1.4.1.13). Catalysed by glutamate synthase (NADPH) large chain: LIF_A0777.
  D-Erythrose 4-phosphate + Glycerone phosphate <=> Sedoheptulose 1,7-bisphosphate. Sedoheptulose 1,7-bisphosphate <=> Glycerone phosphate + D-Erythrose 4-phosphate (R01829, EC 4.1.2.13). Catalysed by fructose-bisphosphate aldolase, class I: fbaB.
  trans-Anhydromevalonate 5-phosphate <=> Isopentenyl phosphate. trans-Anhydromevalonate 5-phosphate <=> Isopentenyl phosphate + CO2 (R12895, EC 4.1.1.126). Catalysed by flavin prenyltransferase: ubiX (LIF_A1907).
  CTP + D-Ribitol 5-phosphate <=> CDP-ribitol. CTP + D-Ribitol 5-phosphate <=> Diphosphate + CDP-ribitol (R02921, EC 2.7.7.40). Catalysed by D-ribitol-5-phosphate cytidylyltransferase: ispD (LIF_A0848).
  D-Glycerate <=> 2-Phospho-D-glycerate. D-Glycerate + ATP <=> 2-Phospho-D-glycerate + ADP (R08572, EC 2.7.1.165). Catalysed by glycerate 2-kinase: gckA (LIF_A2066).
  2-Phosphoglycolate <=> Glycolate. 2-Phosphoglycolate + H2O <=> Glycolate + Orthophosphate (R01334, EC 3.1.3.18). Catalysed by phosphoglycolate phosphatase: LIF_A2209.
  Malonyl-[acp] methyl ester <=> 3-Ketoglutaryl-[acp] methyl ester. Malonyl-[acp] methyl ester + Malonyl-[acyl-carrier protein] <=> 3-Ketoglutaryl-[acp] methyl ester + CO2 + Acyl-carrier protein (R10115, EC 2.3.1.179). Catalysed by 3-oxoacyl-[acyl-carrier-protein] synthase II: fabB.
  3-Ketoglutaryl-[acp] methyl ester <=> 3-Hydroxyglutaryl-[acp] methyl ester. 3-Ketoglutaryl-[acp] methyl ester + NADPH + H+ <=> 3-Hydroxyglutaryl-[acp] methyl ester + NADP+ (R10116, EC 1.1.1.100). Catalysed by 3-oxoacyl-[acyl-carrier protein] reductase: fabG, LIF_B099.
  Glutaryl-[acp] methyl ester <=> 3-Ketopimeloyl-[acp] methyl ester. Glutaryl-[acp] methyl ester + Malonyl-[acyl-carrier protein] <=> 3-Ketopimeloyl-[acp] methyl ester + CO2 + Acyl-carrier protein (R10119, EC 2.3.1.179). Catalysed by 3-oxoacyl-[acyl-carrier-protein] synthase II: fabB.
  3-Ketopimeloyl-[acp] methyl ester <=> 3-Hydroxypimeloyl-[acp] methyl ester. 3-Ketopimeloyl-[acp] methyl ester + NADPH + H+ <=> 3-Hydroxypimeloyl-[acp] methyl ester + NADP+ (R10120, EC 1.1.1.100). Catalysed by 3-oxoacyl-[acyl-carrier protein] reductase: fabG, LIF_B099.
  Uridine <=> alpha-D-Ribose 1-phosphate. Uridine + Orthophosphate <=> Uracil + alpha-D-Ribose 1-phosphate (R01876, EC 2.4.2.2). Catalysed by purine/pyrimidine-nucleoside phosphorylase: LIF_A0790.
  Demethylmenaquinol <=> Menaquinol. Demethylmenaquinol + S-Adenosyl-L-methionine <=> Menaquinol + S-Adenosyl-L-homocysteine (R09736, EC 2.1.1.163). Catalysed by demethylmenaquinone methyltransferase / 2-methoxy-6-polyprenyl-1,4-benzoquinol methylase: ubiE (LIF_B173).
  4-Hydroxybenzoate + all-trans-Polyprenyl diphosphate <=> 4-Hydroxy-3-polyprenylbenzoate. all-trans-Polyprenyl diphosphate + 4-Hydroxybenzoate <=> 4-Hydroxy-3-polyprenylbenzoate + Diphosphate (R05000, EC 2.5.1.39). Catalysed by 4-hydroxybenzoate polyprenyltransferase: ubiA (LIF_A1906).
  4-Hydroxy-3-polyprenylbenzoate <=> 2-Polyprenylphenol. 2-Polyprenylphenol + CO2 <=> 4-Hydroxy-3-polyprenylbenzoate (R04985, EC 4.1.1.98). Catalysed by flavin prenyltransferase: ubiX.
  2-Methoxy-6-all-trans-polyprenyl-1,4-benzoquinol <=> 5-Methoxy-2-methyl-3-(all-trans-polyprenyl)benzene-1,4-diol. S-Adenosyl-L-methionine + 2-Methoxy-6-all-trans-polyprenyl-1,4-benzoquinol <=> S-Adenosyl-L-homocysteine + 5-Methoxy-2-methyl-3-(all-trans-polyprenyl)benzene-1,4-diol (R09737, EC 2.1.1.201). Catalysed by demethylmenaquinone methyltransferase / 2-methoxy-6-polyprenyl-1,4-benzoquinol methylase: ubiE.
  N-Succinyl-2-L-amino-6-oxoheptanedioate <=> N-Succinyl-LL-2,6-diaminoheptanedioate. N-Succinyl-LL-2,6-diaminoheptanedioate + 2-Oxoglutarate <=> N-Succinyl-2-L-amino-6-oxoheptanedioate + L-Glutamate (R04475, EC 2.6.1.17). Catalysed by acetylornithine/N-succinyldiaminopimelate aminotransferase: argD.
  trans-Cinnamate <=> cis-3-(3-Carboxyethenyl)-3,5-cyclohexadiene-1,2-diol. trans-Cinnamate + Oxygen + NADH + H+ <=> cis-3-(3-Carboxyethenyl)-3,5-cyclohexadiene-1,2-diol + NAD+ (R06783, EC 1.14.12.19). Catalysed by 3-phenylpropionate/trans-cinnamate dioxygenase ferredoxin component: nirD (LIF_A2866).
  2-(1,2-Epoxy-1,2-dihydrophenyl)acetyl-CoA <=> 2-Oxepin-2(3H)-ylideneacetyl-CoA (R09837, EC 5.3.3.18). Catalysed by 2-(1,2-epoxy-1,2-dihydrophenyl)acetyl-CoA isomerase: caiD (LIF_A0748).
  3-Oxo-5,6-dehydrosuberyl-CoA <=> 5-Carboxy-2-pentenoyl-CoA. 3-Oxo-5,6-dehydrosuberyl-CoA + CoA <=> 5-Carboxy-2-pentenoyl-CoA + Acetyl-CoA (R09839, EC 2.3.1.223). Catalysed by 2-(1,2-epoxy-1,2-dihydrophenyl)acetyl-CoA isomerase: caiD.
  3-Oxoadipyl-CoA <=> Succinyl-CoA. Succinyl-CoA + Acetyl-CoA <=> CoA + 3-Oxoadipyl-CoA (R00829, EC 2.3.1.16). Catalysed by acetyl-CoA acyltransferase: LIF_A2200, LIF_A3278.
  3,4-Dihydroxy-L-phenylalanine <=> 4,5-seco-Dopa. 3,4-Dihydroxy-L-phenylalanine + Oxygen <=> 4,5-seco-Dopa (R08836, EC 1.13.11.-). Catalysed by 4,5-DOPA dioxygenase extradiol: LIF_A2882.
  2,5-Diamino-6-(5-phospho-D-ribosylamino)pyrimidin-4(3H)-one <=> 2,5-Diamino-6-(5-phospho-D-ribitylamino)pyrimidin-4(3H)-one. 2,5-Diamino-6-(5-phospho-D-ribosylamino)pyrimidin-4(3H)-one + NADH + H+ <=> 2,5-Diamino-6-(5-phospho-D-ribitylamino)pyrimidin-4(3H)-one + NAD+ (R09375, EC 1.1.1.302). Catalysed by 2,5-diamino-6-(ribosylamino)-4(3H)-pyrimidinone 5'-phosphate reductase: ribD (LIF_A3207).
  (Z)-But-2-ene-1,2,3-tricarboxylate <=> (2S,3R)-3-Hydroxybutane-1,2,3-tricarboxylate. (2S,3R)-3-Hydroxybutane-1,2,3-tricarboxylate <=> (Z)-But-2-ene-1,2,3-tricarboxylate + H2O (R04425, EC 4.2.1.99). Catalysed by aconitate hydratase A / 2-methylisocitrate dehydratase: acnA.
  Oxaloacetate <=> L-Aspartate. L-Aspartate + 2-Oxoglutarate <=> Oxaloacetate + L-Glutamate (R00355, EC 2.6.1.1). Catalysed by aspartate aminotransferase: LIF_A1730.
  Pyruvate <=> L-Alanine. L-Alanine + 2-Oxoglutarate <=> Pyruvate + L-Glutamate (R00258, EC 2.6.1.2). Catalysed by alanine-synthesizing transaminase: LIF_A2468.
  Anthraniloyl-CoA <=> 2-Methylquinolin-4-ol. Anthraniloyl-CoA + 2 Malonyl-CoA <=> 2-Methylquinolin-4-ol + 3 CO2 + 3 CoA (R12049, EC 2.3.1.-). Catalysed by acyl carrier protein: acpP (LIF_B066).
  Indoleglycerol phosphate <=> Indole. Indoleglycerol phosphate <=> Indole + D-Glyceraldehyde 3-phosphate (R02340, EC 4.2.1.20). Catalysed by tryptophan synthase alpha chain: trpA; tryptophan synthase beta chain: trpB.
  Acetate <=> Acetyl-CoA. ATP + Acetate + CoA <=> AMP + Diphosphate + Acetyl-CoA (R00235, EC 6.2.1.1). Catalysed by acetyl-CoA synthetase: acs (LIF_A3395).
  5,10-Methylenetetrahydrofolate <=> 5-Methyltetrahydrofolate. 5-Methyltetrahydrofolate + NAD+ <=> 5,10-Methylenetetrahydrofolate + NADH + H+ (R07168, EC 1.5.1.54). Catalysed by methylenetetrahydrofolate reductase (NADH): metF (LIF_B002).
  Thiamin monophosphate <=> Thiamine. Thiamin monophosphate + H2O <=> Thiamine + Orthophosphate (R02135, EC 3.1.3.100). Catalysed by ribosome biogenesis GTPase / thiamine phosphate phosphatase: LIF_A0122, LIF_A3193.
  2-trans,6-trans-Farnesal <=> Farnesoic acid. 2-trans,6-trans-Farnesal + NAD+ + H2O <=> Farnesoic acid + NADH + H+ (R08146, EC 1.2.1.3). Catalysed by aldehyde dehydrogenase (NAD+): putA (LIF_A0712).
  7,8-Dihydroneopterin 3'-triphosphate <=> 6-Pyruvoyltetrahydropterin. 7,8-Dihydroneopterin 3'-triphosphate <=> 6-Pyruvoyltetrahydropterin + Triphosphate (R04286, EC 4.2.3.12). Catalysed by 6-pyruvoyltetrahydropterin/6-carboxytetrahydropterin synthase: LIF_A0282, LIF_A2244.
  N-Acetylneuraminate <=> CMP-N-acetylneuraminate. CTP + N-Acetylneuraminate <=> Diphosphate + CMP-N-acetylneuraminate (R01117, EC 2.7.7.43). Catalysed by N-acylneuraminate cytidylyltransferase: neuA (LIF_A1302).
  Ammonia <=> L-Glutamine. ATP + L-Glutamate + Ammonia <=> ADP + Orthophosphate + L-Glutamine (R00253, EC 6.3.1.2). Catalysed by glutamine synthetase: glnA (LIF_A1058).
  (2R)-3-Sulfolactate <=> 3-Sulfopyruvate. (2R)-3-Sulfolactate + NAD+ <=> 3-Sulfopyruvate + NADH + H+ (R07136, EC 1.1.1.37). Catalysed by malate dehydrogenase: mdh.
  Acetyl-CoA + Malonyl-[acyl-carrier protein] <=> Acetoacetyl-[acp]. Acetyl-CoA + Malonyl-[acyl-carrier protein] <=> Acetoacetyl-[acp] + CoA + CO2 (R10707, EC 2.3.1.180). Catalysed by 3-oxoacyl-[acyl-carrier-protein] synthase III: fabH (LIF_A1138).
  3-Aminopropanal <=> beta-Alanine. 3-Aminopropanal + NAD+ + H2O <=> beta-Alanine + NADH + H+ (R00904, EC 1.2.1.3). Catalysed by aldehyde dehydrogenase (NAD+): putA.
  8-Amino-7-(carboxyamino)nonanoate <=> Dethiobiotin. 8-Amino-7-(carboxyamino)nonanoate + ATP <=> Dethiobiotin + ADP + Orthophosphate (R12934, EC 6.3.3.3). Catalysed by dethiobiotin synthetase: bioD.
  L-Glutamate + L-Cysteine <=> gamma-L-Glutamyl-L-cysteine. ATP + L-Glutamate + L-Cysteine <=> ADP + Orthophosphate + gamma-L-Glutamyl-L-cysteine (R00894, EC 6.3.2.2). Catalysed by glutamate---cysteine ligase: gshA (LIF_A1709).
  Decaprenol phosphate + UDP-N-acetyl-D-glucosamine <=> GlcNAc-pyrophosphoryldecaprenol. UDP-N-acetyl-D-glucosamine + Decaprenol phosphate <=> UMP + GlcNAc-pyrophosphoryldecaprenol (R12075, EC 2.7.8.35). Catalysed by UDP-GlcNAc:undecaprenyl-phosphate/decaprenyl-phosphate GlcNAc-1-phosphate transferase: LIF_A2654.
  S-Adenosyl-L-homocysteine <=> L-Homocysteine. S-Adenosyl-L-homocysteine + H2O <=> Adenosine + L-Homocysteine (R00192, EC 3.13.2.1). Catalysed by adenosylhomocysteinase: sam1 (LIF_B085).
  1D-myo-Inositol 3-phosphate <=> myo-Inositol. 1D-myo-Inositol 3-phosphate + H2O <=> myo-Inositol + Orthophosphate (R01187, EC 3.1.3.25). Catalysed by myo-inositol-1(or 4)-monophosphatase: suhB (LIF_A0029), suhB (LIF_A0199), suhB (LIF_A1313), cysQ (LIF_A1889).
  N4-Acetylaminobutanal <=> 4-Acetamidobutanoate. N4-Acetylaminobutanal + NAD+ + H2O <=> 4-Acetamidobutanoate + NADH + H+ (R05050, EC 1.2.1.3). Catalysed by aldehyde dehydrogenase (NAD+): putA.
  (S)-Malate <=> Pyruvate + CO2. (S)-Malate + NADP+ <=> Pyruvate + CO2 + NADPH + H+ (R00216, EC 1.1.1.40). Catalysed by malate dehydrogenase (oxaloacetate-decarboxylating)(NADP+): sfcA (LIF_A0157).
  1-Acyl-sn-glycerol 3-phosphate <=> Phosphatidate. Phosphatidate + CoA <=> 1-Acyl-sn-glycerol 3-phosphate + Acyl-CoA (R02241, EC 2.3.1.51). Catalysed by 1-acyl-sn-glycerol-3-phosphate acyltransferase: LIF_A0074, plsC (LIF_A2403).
  2,5-Dioxopentanoate <=> 2-Oxoglutarate. 2,5-Dioxopentanoate + NADP+ + H2O <=> 2-Oxoglutarate + NADPH + H+ (R00264, EC 1.2.1.3). Catalysed by aldehyde dehydrogenase (NAD+): putA.
  (S)-1-Pyrroline-5-carboxylate <=> L-Proline. L-Proline + NAD+ <=> (S)-1-Pyrroline-5-carboxylate + NADH + H+ (R01248, EC 1.5.1.2). Catalysed by pyrroline-5-carboxylate reductase: proC.
  Sedoheptulose 7-phosphate <=> D-glycero-alpha-D-manno-Heptose 7-phosphate (R09769, EC 5.3.1.28). Catalysed by D-sedoheptulose 7-phosphate isomerase: gmhA.
  Prephenate <=> Phenylpyruvate. Prephenate <=> Phenylpyruvate + H2O + CO2 (R01373, EC 4.2.1.51). Catalysed by chorismate mutase / prephenate dehydratase: pheA.
  Phenylpyruvate <=> L-Phenylalanine. L-Phenylalanine + 2-Oxoglutarate <=> Phenylpyruvate + L-Glutamate (R00694, EC 2.6.1.1, 2.6.1.9). Catalysed by aspartate aminotransferase: LIF_A1730; histidinol-phosphate aminotransferase: hisC.
  L-Arogenate <=> L-Phenylalanine. L-Arogenate <=> L-Phenylalanine + H2O + CO2 (R00691, EC 4.2.1.51). Catalysed by chorismate mutase / prephenate dehydratase: pheA.
  2,4-Diacetamido-2,4,6-trideoxy-D-mannopyranose <=> N,N'-Diacetyllegionaminate. 2,4-Diacetamido-2,4,6-trideoxy-D-mannopyranose + Phosphoenolpyruvate + H2O <=> N,N'-Diacetyllegionaminate + Orthophosphate (R10304, EC 2.5.1.101). Catalysed by N,N'-diacetyllegionaminate synthase: spsE (LIF_A1296).
  D-Glucose 1-phosphate <=> D-Glucose 6-phosphate (R08639, EC 5.4.2.2). Catalysed by phosphoglucomutase: manB.
  GDP-4-dehydro-6-deoxy-D-mannose <=> GDP-L-fucose. GDP-L-fucose + NADP+ <=> GDP-4-dehydro-6-deoxy-D-mannose + NADPH + H+ (R05692, EC 1.1.1.271). Catalysed by GDP-L-fucose synthase: wcaG (LIF_A1264).
  Hexadecanoic acid <=> Palmitoyl-CoA. ATP + Hexadecanoic acid + CoA <=> AMP + Palmitoyl-CoA + Diphosphate (R01280, EC 6.2.1.3). Catalysed by long-chain-fatty-acid---CoA ligase: faa1 (LIF_A0095), faa1 (LIF_A1774), faa1 (LIF_A1885), faa1 (LIF_B076).
  Ubiquinone + NADH + H+ => Ubiquinol + NAD+. Ubiquinone + NADH + H+ + 4 H+ <=> Ubiquinol + NAD+ + 4 H+ (R11945, EC 7.1.1.2). Catalysed by NADH-quinone oxidoreductase subunit A: nuoA (LIF_A0732); NADH-quinone oxidoreductase subunit B: nuoB (LIF_A0731); NADH-quinone oxidoreductase subunit C: nuoC (LIF_A0730); NADH-quinone oxidoreductase subunit D: nuoD (LIF_A0729); NADH-quinone oxidoreductase subunit E: nuoE (LIF_A0728); NADH-quinone oxidoreductase subunit F: nuoF (LIF_A0727); NADH-quinone oxidoreductase subunit G: nuoG (LIF_A0142); NADH-quinone oxidoreductase subunit H: nuoH (LIF_A0726); NADH-quinone oxidoreductase subunit I: nuoI (LIF_A0143); NADH-quinone oxidoreductase subunit J: nuoJ (LIF_A0725); NADH-quinone oxidoreductase subunit K: nuoK (LIF_A0724); NADH-quinone oxidoreductase subunit L: nuoL (LIF_A0723); NADH-quinone oxidoreductase subunit M: nuoM (LIF_A0722); NADH-quinone oxidoreductase subunit N: nuoN (LIF_A0721).
  D-Ribose 5-phosphate <=> 5-Phospho-alpha-D-ribose 1-diphosphate. ATP + D-Ribose 5-phosphate <=> AMP + 5-Phospho-alpha-D-ribose 1-diphosphate (R01049, EC 2.7.6.1). Catalysed by ribose-phosphate pyrophosphokinase: prsA (LIF_A3058).
  2-Oxoadipate <=> Glutaryl-CoA. 2-Oxoadipate + CoA + NAD+ <=> Glutaryl-CoA + CO2 + NADH + H+ (R01933, EC 1.2.1.-). Catalysed by dihydrolipoyl dehydrogenase: lpd; 2-oxoglutarate dehydrogenase E2 component (dihydrolipoamide succinyltransferase): aceF.
  Malonyl-[acyl-carrier protein] + Hexadecanoyl-[acp] <=> 3-Oxostearoyl-[acp]. Hexadecanoyl-[acp] + Malonyl-[acyl-carrier protein] <=> 3-Oxostearoyl-[acp] + Acyl-carrier protein + CO2 (R07762, EC 2.3.1.179). Catalysed by 3-oxoacyl-[acyl-carrier-protein] synthase II: fabB.
  3-Oxostearoyl-[acp] <=> (3R)-3-Hydroxyoctadecanoyl-[acyl-carrier protein]. 3-Oxostearoyl-[acp] + NADPH + H+ <=> (3R)-3-Hydroxyoctadecanoyl-[acyl-carrier protein] + NADP+ (R07763, EC 1.1.1.100). Catalysed by 3-oxoacyl-[acyl-carrier protein] reductase: fabG, LIF_B099.
  Octanoic acid <=> [Lipoyl-carrier protein E2]-N6-octanoyl-L-lysine. ATP + Octanoic acid + Lipoyl-carrier protein E2 <=> [Lipoyl-carrier protein E2]-N6-octanoyl-L-lysine + AMP + Diphosphate (R12429, EC 6.3.1.20). Catalysed by lipoate---protein ligase: lplA (LIF_A1128).
  CoA <=> Acyl-carrier protein. CoA + Apo-[acyl-carrier protein] <=> Adenosine 3',5'-bisphosphate + Acyl-carrier protein (R01625, EC 2.7.8.7). Catalysed by holo-[acyl-carrier protein] synthase: acpS (LIF_A2649).
  Pantetheine 4'-phosphate <=> Dephospho-CoA. Dephospho-CoA + H2O <=> Pantetheine 4'-phosphate + AMP (R03036, EC 3.6.1.9). Catalysed by nucleoside triphosphate diphosphatase: mazG (LIF_A3236).
  Acetoacetyl-CoA <=> Acetoacetate. ATP + Acetoacetate + CoA <=> AMP + Diphosphate + Acetoacetyl-CoA (R01357, EC 6.2.1.16). Catalysed by acetoacetyl-CoA synthetase: acs (LIF_A0949).
  (R)-3-Hydroxybutanoyl-CoA <=> Poly-beta-hydroxybutyrate. n (R)-3-Hydroxybutanoyl-CoA <=> Poly-beta-hydroxybutyrate + n CoA (R04254, EC 2.3.1.304). Catalysed by poly[(R)-3-hydroxyalkanoate] polymerase subunit PhaC: LIF_A2949.
  Propanoyl-CoA <=> 2-Methylacetoacetyl-CoA. Propanoyl-CoA + Acetyl-CoA <=> CoA + 2-Methylacetoacetyl-CoA (R00927, EC 2.3.1.16). Catalysed by acetyl-CoA acyltransferase: LIF_A2200, LIF_A3278.
  L-Glutamate <=> L-Glutamine. L-Glutamine + H2O <=> L-Glutamate + Ammonia (R00256, EC 3.5.1.2, 6.3.5.5). Catalysed by carbamoyl-phosphate synthase large subunit: LIF_A0589; carbamoyl-phosphate synthase small subunit: carA; phosphoribosylformylglycinamidine synthase subunit PurQ / glutaminase: purL.
  2-Oxoglutaramate <=> 2-Oxoglutarate. 2-Oxoglutaramate + H2O <=> 2-Oxoglutarate + Ammonia (R00269, EC 3.5.1.3). Catalysed by omega-amidase: LIF_A0194.
  L-Glutamate <=> D-Glutamate (R00260, EC 5.1.1.3). Catalysed by glutamate racemase: murI (LIF_A2467).
  2-Oxoglutarate <=> L-Glutamate. 2 L-Glutamate + NADP+ <=> L-Glutamine + 2-Oxoglutarate + NADPH + H+ (R00114, EC 1.4.1.13). Catalysed by glutamate synthase (NADPH) large chain: LIF_A0777.
  2-Hydroxy-3-oxopropanoate <=> 2-Dehydro-3-deoxy-D-glucarate. 2-Hydroxy-3-oxopropanoate + Pyruvate <=> 2-Dehydro-3-deoxy-D-glucarate (R03277, EC 4.1.2.20). Catalysed by 2-dehydro-3-deoxyglucarate aldolase: hpcH (LIF_A1310).
  (4R)-4-Hydroxy-2-oxoglutarate <=> L-erythro-4-Hydroxyglutamate. L-erythro-4-Hydroxyglutamate + 2-Oxoglutarate <=> (4R)-4-Hydroxy-2-oxoglutarate + L-Glutamate (R05052, EC 2.6.1.1). Catalysed by aspartate aminotransferase: LIF_A1730.
  Acetate <=> Acetyl adenylate. ATP + Acetate <=> Diphosphate + Acetyl adenylate (R00316, EC 6.2.1.1). Catalysed by acetyl-CoA synthetase: acs.
  Acetyl adenylate <=> Acetyl-CoA. Acetyl adenylate + CoA <=> AMP + Acetyl-CoA (R00236, EC 6.2.1.1). Catalysed by acetyl-CoA synthetase: acs.
  Acetaldehyde <=> Acetate. Acetaldehyde + NAD+ + H2O <=> Acetate + NADH + H+ (R00710, EC 1.2.1.3). Catalysed by aldehyde dehydrogenase (NAD+): putA.
  Acetyl phosphate <=> Acetate. Acetyl phosphate + H2O <=> Acetate + Orthophosphate (R00317, EC 3.6.1.7). Catalysed by acylphosphatase: acyP (LIF_A3177).
  Pyruvate <=> Acetyl-CoA. Pyruvate + CoA + NAD+ <=> Acetyl-CoA + CO2 + NADH + H+ (R00209, EC 1.2.1.104). Catalysed by pyruvate dehydrogenase E1 component subunit alpha: acoA (LIF_A1625); pyruvate dehydrogenase E1 component subunit beta: acoB (LIF_A1624); dihydrolipoyl dehydrogenase: lpd; pyruvate dehydrogenase E2 component (dihydrolipoyllysine-residue acetyltransferase): aceF (LIF_A1623).
  L-Cysteate <=> 3-Sulfopyruvate. L-Cysteate + 2-Oxoglutarate <=> 3-Sulfopyruvate + L-Glutamate (R02433, EC 2.6.1.1). Catalysed by aspartate aminotransferase: LIF_A1730.
  D-Alanine <=> D-Alanyl-D-alanine. ATP + 2 D-Alanine <=> ADP + Orthophosphate + D-Alanyl-D-alanine (R01150, EC 6.3.2.4). Catalysed by D-alanine-D-alanine ligase: ddlA (LIF_A1665), LIF_A2207.
  Pyruvate <=> Mercaptopyruvate. Mercaptopyruvate + Thioredoxin <=> Hydrogen sulfide + Pyruvate + Thioredoxin disulfide (R03105, EC 2.8.1.2). Catalysed by thiosulfate/3-mercaptopyruvate sulfurtransferase: sseA (LIF_A2394).
  3-Sulfinylpyruvate <=> 3-Sulfino-L-alanine. 3-Sulfino-L-alanine + 2-Oxoglutarate <=> 3-Sulfinylpyruvate + L-Glutamate (R02619, EC 2.6.1.1). Catalysed by aspartate aminotransferase: LIF_A1730.
  L-Cysteine + [Enzyme]-cysteine <=> [Enzyme]-S-sulfanylcysteine. [Enzyme]-cysteine + L-Cysteine <=> [Enzyme]-S-sulfanylcysteine + L-Alanine (R07460, EC 2.8.1.7). Catalysed by cysteine desulfurase: nifS (LIF_A1851).
  Mercaptopyruvate <=> L-Cysteine. L-Cysteine + 2-Oxoglutarate <=> Mercaptopyruvate + Glutamate (R00896, EC 2.6.1.1). Catalysed by aspartate aminotransferase: LIF_A1730.
  Phosphoenolpyruvate <=> Pyruvate. Nucleoside triphosphate + Pyruvate <=> NDP + Phosphoenolpyruvate (R02320, EC 2.7.1.40). Catalysed by pyruvate kinase: pykF.
  Oxaloacetate <=> L-Aspartate. L-Aspartate + H2O + Oxygen <=> Oxaloacetate + Ammonia + Hydrogen peroxide (R00357, EC 1.4.3.16). Catalysed by L-aspartate oxidase: nadB.
  2-Oxoglutarate <=> Succinyl-CoA. 2-Oxoglutarate + CoA + NAD+ <=> Succinyl-CoA + CO2 + NADH + H+ (R08549, EC 1.2.1.105). Catalysed by 2-oxoglutarate dehydrogenase E1 component: sucA; dihydrolipoyl dehydrogenase: lpd; 2-oxoglutarate dehydrogenase E2 component (dihydrolipoamide succinyltransferase): aceF.
  D-Glutamate <=> D-Glutamine. D-Glutamine + H2O <=> D-Glutamate + Ammonia (R01579, EC 3.5.1.2). Catalysed by phosphoribosylformylglycinamidine synthase subunit PurQ / glutaminase: purL.
  4-Hydroxybutanoic acid <=> 4-Hydroxybutyryl-CoA. 4-Hydroxybutanoic acid + Acetyl-CoA <=> 4-Hydroxybutyryl-CoA + Acetate (R05336, EC 2.8.3.-). Catalysed by 4-hydroxybutyrate CoA-transferase: ach1 (LIF_B202).
  2-Methylpropanoyl-CoA <=> 2-Methylprop-2-enoyl-CoA. 2-Methylpropanoyl-CoA + Acceptor <=> 2-Methylprop-2-enoyl-CoA + Reduced acceptor (R02661, EC 1.3.8.7). Catalysed by acyl-CoA dehydrogenase: LIF_A0916, caiA.
  (S)-3-Hydroxyisobutyrate <=> (S)-Methylmalonate semialdehyde. (S)-3-Hydroxyisobutyrate + NAD+ <=> (S)-Methylmalonate semialdehyde + NADH + H+ (R05066, EC 1.1.1.31). Catalysed by 3-hydroxyisobutyrate dehydrogenase: mmsB (LIF_A1660).
  (S)-Methylmalonate semialdehyde <=> Methylmalonate. (S)-Methylmalonate semialdehyde + NAD+ + H2O <=> Methylmalonate + NADH + H+ (R03869, EC 1.2.1.3). Catalysed by aldehyde dehydrogenase (NAD+): putA.
  2-Phenylacetamide <=> Phenylacetic acid. 2-Phenylacetamide + H2O <=> Phenylacetic acid + Ammonia (R02540, EC 3.5.1.4). Catalysed by amidase: gatA (LIF_A1072).
  Itaconate <=> Itaconyl-CoA. ATP + Itaconate + CoA <=> ADP + Orthophosphate + Itaconyl-CoA (R02404, EC 6.2.1.5). Catalysed by succinyl-CoA synthetase alpha subunit: sucD; succinyl-CoA synthetase beta subunit: sucC.
  Glycerone phosphate <=> Methylglyoxal. Glycerone phosphate <=> Methylglyoxal + Orthophosphate (R01016, EC 4.2.3.3). Catalysed by methylglyoxal synthase: mgsA (LIF_A0740).
  GTP <=> GMP. GTP + H2O <=> GMP + Diphosphate (R00426, EC 3.6.1.9). Catalysed by nucleoside triphosphate diphosphatase: mazG.
  GTP <=> Guanosine 3'-diphosphate 5'-triphosphate. ATP + GTP <=> AMP + Guanosine 3'-diphosphate 5'-triphosphate (R00429, EC 2.7.6.5). Catalysed by GTP diphosphokinase / guanosine-3',5'-bis(diphosphate) 3'-diphosphatase: spoT (LIF_A2491).
  Guanosine 3'-diphosphate 5'-triphosphate <=> Guanosine 3',5'-bis(diphosphate). Guanosine 3'-diphosphate 5'-triphosphate + H2O <=> Guanosine 3',5'-bis(diphosphate) + Orthophosphate (R03409, EC 3.6.1.11, 3.6.1.40). Catalysed by exopolyphosphatase / guanosine-5'-triphosphate,3'-diphosphate pyrophosphatase: ppx (LIF_A2253).
  Guanosine 3',5'-bis(diphosphate) <=> GDP. Guanosine 3',5'-bis(diphosphate) + H2O <=> GDP + Diphosphate (R00336, EC 3.1.7.2). Catalysed by GTP diphosphokinase / guanosine-3',5'-bis(diphosphate) 3'-diphosphatase: spoT.
  GDP <=> GTP. GTP + Pyruvate <=> GDP + Phosphoenolpyruvate (R00430, EC 2.7.1.40). Catalysed by pyruvate kinase: pykF.
  GTP <=> 3',5'-Cyclic GMP. GTP <=> 3',5'-Cyclic GMP + Diphosphate (R00434, EC 4.6.1.1). Catalysed by adenylate cyclase: LIF_A0243, cyaA (LIF_A0466), LIF_A0803, cyaA (LIF_A0867), cyaA (LIF_A0960), LIF_A2074, cyaA (LIF_A2164), cyaA (LIF_A2412), cyaA (LIF_A2600), LIF_A2633, LIF_A3074, LIF_A3200, LIF_B077.
  Guanine <=> GMP. GMP + Diphosphate <=> Guanine + 5-Phospho-alpha-D-ribose 1-diphosphate (R01229, EC 2.4.2.8). Catalysed by hypoxanthine phosphoribosyltransferase: hpt (LIF_A3428).
  Xanthine <=> Xanthosine 5'-phosphate. Xanthosine 5'-phosphate + Diphosphate <=> Xanthine + 5-Phospho-alpha-D-ribose 1-diphosphate (R02142, EC 2.4.2.8). Catalysed by hypoxanthine phosphoribosyltransferase: hpt.
  Xanthosine 5'-phosphate <=> Xanthosine. Xanthosine 5'-phosphate + H2O <=> Xanthosine + Orthophosphate (R02719, EC 3.1.3.5). Catalysed by 5'/3'-nucleotidase: surE.
  Xanthosine <=> Xanthine. Xanthosine + Orthophosphate <=> Xanthine + alpha-D-Ribose 1-phosphate (R02297, EC 2.4.2.1). Catalysed by purine/pyrimidine-nucleoside phosphorylase: LIF_A0790.
  dGTP <=> dGMP. dGTP + H2O <=> dGMP + Diphosphate (R01855, EC 3.6.1.-). Catalysed by XTP/dITP diphosphohydrolase: LIF_A2946.
  dGTP <=> Deoxyguanosine. dGTP + H2O <=> Deoxyguanosine + Triphosphate (R01856, EC 3.1.5.1). Catalysed by dGTPase: dgt (LIF_A1854).
  Deoxyguanosine <=> dGMP. dGMP + H2O <=> Deoxyguanosine + Orthophosphate (R01968, EC 3.1.3.5). Catalysed by 5'/3'-nucleotidase: surE.
  Folinic acid <=> 5,10-Methenyltetrahydrofolate. ATP + Folinic acid + H+ <=> ADP + Orthophosphate + 5,10-Methenyltetrahydrofolate (R02301, EC 6.3.3.2). Catalysed by 5-formyltetrahydrofolate cyclo-ligase: LIF_A1012.
  Tetrahydrofolate <=> 10-Formyltetrahydrofolate. L-Methionyl-tRNA + 10-Formyltetrahydrofolate <=> Tetrahydrofolate + N-Formylmethionyl-tRNA (R03940, EC 2.1.2.9). Catalysed by methionyl-tRNA formyltransferase: LIF_A1283, fmt (LIF_A1959).
  Tetrahydrofolate <=> 5,10-Methenyltetrahydrofolate. 5'-Phosphoribosylglycinamide + 5,10-Methenyltetrahydrofolate + H2O <=> 5'-Phosphoribosyl-N-formylglycinamide + Tetrahydrofolate (R04326, EC 2.1.2.2). Catalysed by phosphoribosylglycinamide formyltransferase 1: purN.
  L-Methionine <=> Methanethiol. O-Acetyl-L-homoserine + Methanethiol <=> L-Methionine + Acetate (R00651, EC 2.5.1.49). Catalysed by O-acetylhomoserine (thiol)-lyase: met17 (LIF_A1668).
  Thiosulfate <=> Sulfite. Thiosulfate + Cyanide ion <=> Sulfite + Thiocyanate (R01931, EC 2.8.1.1). Catalysed by thiosulfate/3-mercaptopyruvate sulfurtransferase: sseA.
  Adenylyl sulfate <=> P1,P4-Bis(5'-adenosyl)tetraphosphate. Adenylyl sulfate + ATP <=> Sulfate + P1,P4-Bis(5'-adenosyl)tetraphosphate (R01618, EC 2.7.7.53). Catalysed by ATP adenylyltransferase: hit (LIF_A1650).
  Adenosine <=> Adenine. Adenosine + Orthophosphate <=> Adenine + alpha-D-Ribose 1-phosphate (R01561, EC 2.4.2.1). Catalysed by purine-nucleoside/S-methyl-5'-thioadenosine phosphorylase / adenosine deaminase: LIF_A1748; purine/pyrimidine-nucleoside phosphorylase: LIF_A0790.
  AMP <=> Adenine. AMP + Diphosphate <=> Adenine + 5-Phospho-alpha-D-ribose 1-diphosphate (R00190, EC 2.4.2.7). Catalysed by adenine phosphoribosyltransferase: apt (LIF_B144).
  P1,P4-Bis(5'-adenosyl)tetraphosphate <=> ADP. ADP + ATP <=> Orthophosphate + P1,P4-Bis(5'-adenosyl)tetraphosphate (R00126, EC 2.7.7.53). Catalysed by ATP adenylyltransferase: hit.
  ATP <=> AMP. ATP + H2O <=> AMP + Diphosphate (R00087, EC 3.6.1.9). Catalysed by nucleoside triphosphate diphosphatase: mazG.
  ATP <=> 3',5'-Cyclic AMP. ATP <=> 3',5'-Cyclic AMP + Diphosphate (R00089, EC 4.6.1.1). Catalysed by adenylate cyclase: LIF_A0243, cyaA, LIF_A0803, LIF_A2074, LIF_A2633, LIF_A3074, LIF_A3200, LIF_B077.
  dATP <=> dADP. dATP + Pyruvate <=> dADP + Phosphoenolpyruvate (R01138, EC 2.7.1.40). Catalysed by pyruvate kinase: pykF.
  dADP <=> dAMP. ATP + dAMP <=> ADP + dADP (R01547, EC 2.7.4.3). Catalysed by adenylate kinase: adk.
  dAMP <=> Deoxyadenosine. dAMP + H2O <=> Deoxyadenosine + Orthophosphate (R02088, EC 3.1.3.5). Catalysed by 5'/3'-nucleotidase: surE.
  Cob(I)yrinate a,c diamide <=> Adenosyl cobyrinate a,c diamide. Cob(I)yrinate a,c diamide + ATP <=> Adenosyl cobyrinate a,c diamide + Triphosphate (R05220, EC 2.5.1.17). Catalysed by cob(I)alamin adenosyltransferase: LIF_A1977; cob(I)alamin adenosyltransferase: btuR.
  1-(5'-Phosphoribosyl)-5-amino-4-imidazolecarboxamide <=> 5-Amino-4-imidazolecarboxyamide. 1-(5'-Phosphoribosyl)-5-amino-4-imidazolecarboxamide + Diphosphate <=> 5-Amino-4-imidazolecarboxyamide + 5-Phospho-alpha-D-ribose 1-diphosphate (R04378, EC 2.4.2.7). Catalysed by adenine phosphoribosyltransferase: apt.
  IMP <=> Hypoxanthine. IMP + Diphosphate <=> Hypoxanthine + 5-Phospho-alpha-D-ribose 1-diphosphate (R01132, EC 2.4.2.8). Catalysed by hypoxanthine phosphoribosyltransferase: hpt.
  Dimethylallyl diphosphate <=> tRNA containing 6-isopentenyladenosine. Dimethylallyl diphosphate + tRNA adenine <=> Diphosphate + tRNA containing 6-isopentenyladenosine (R01122, EC 2.5.1.75). Catalysed by tRNA dimethylallyltransferase: miaA (LIF_A1219).
  3-Methyl-2-oxobutanoic acid <=> L-Valine. L-Valine + Pyruvate <=> 3-Methyl-2-oxobutanoic acid + L-Alanine (R01215, EC 2.6.1.66). Catalysed by valine--pyruvate aminotransferase: LIF_A0148; alanine-synthesizing transaminase: LIF_A2468.
  D-Fructose 1-phosphate <=> Glycerone phosphate. D-Fructose 1-phosphate <=> Glycerone phosphate + D-Glyceraldehyde (R02568, EC 4.1.2.13). Catalysed by fructose-bisphosphate aldolase, class I: fbaB.
  beta-D-Glucose <=> beta-D-Glucose 6-phosphate. ATP + beta-D-Glucose <=> ADP + beta-D-Glucose 6-phosphate (R01600, EC 2.7.1.2). Catalysed by glucokinase: nagC.
  CTP <=> CMP. CTP + H2O <=> CMP + Diphosphate (R00515, EC 3.6.1.9, 3.6.1.-). Catalysed by nucleoside triphosphate diphosphatase: mazG; nucleoside triphosphate pyrophosphatase: maf (LIF_A0016).
  CMP <=> Cytidine. CMP + H2O <=> Cytidine + Orthophosphate (R00511, EC 3.1.3.5). Catalysed by 5'/3'-nucleotidase: surE.
  Cytidine <=> Cytosine. Cytidine + Orthophosphate <=> Cytosine + alpha-D-Ribose 1-phosphate (R02296, EC 2.4.2.2). Catalysed by purine/pyrimidine-nucleoside phosphorylase: LIF_A0790.
  CDP <=> CMP. ATP + CMP <=> ADP + CDP (R00512, EC 2.7.4.25). Catalysed by CMP/dCMP kinase: cmk (LIF_A1022).
  dCTP <=> dUTP. dCTP + H2O <=> dUTP + Ammonia (R02325, EC 3.5.4.13). Catalysed by dCTP deaminase: dcd (LIF_A0064).
  dUDP <=> dUMP. ATP + dUMP <=> ADP + dUDP (R02098, EC 2.7.4.9). Catalysed by dTMP kinase: tmk.
  L-Lysine <=> (3S)-3,6-Diaminohexanoate (R00461, EC 5.4.3.2). Catalysed by lysine 2,3-aminomutase: kamA (LIF_A2208), kamA (LIF_B239).
  L-Serine <=> 5,10-Methylenetetrahydromethanopterin. L-Serine + 5,6,7,8-Tetrahydromethanopterin <=> 5,10-Methylenetetrahydromethanopterin + Glycine + H2O (R09099, EC 2.1.2.1). Catalysed by glycine hydroxymethyltransferase: glyA.
  Chitobiose <=> N-Acetyl-D-glucosamine. Chitobiose + H2O <=> 2 N-Acetyl-D-glucosamine (R00022, EC 3.2.1.52). Catalysed by beta-N-acetylhexosaminidase: bglX (LIF_A2098).
  Uroporphyrinogen I <=> Coproporphyrinogen I. Uroporphyrinogen I <=> Coproporphyrinogen I + 4 CO2 (R04972, EC 4.1.1.37). Catalysed by uroporphyrinogen decarboxylase: hemE.
  Heme <=> Heme O. Heme + H2O + trans,trans-Farnesyl diphosphate <=> Heme O + Diphosphate (R07411, EC 2.5.1.141). Catalysed by heme o synthase: cyoE (LIF_A0205).
  Heme O <=> Heme A. Heme O + H2O + 2 Acceptor <=> Heme A + 2 Reduced acceptor (R07412, EC 1.17.99.9). Catalysed by heme a synthase: ctaA (LIF_A0206).
